Arginine and proline metabolism in Parabacteroides merdae
Subsystem of 46503.2312 (emmamglass/PATHGENN), a genome-scale metabolic model of Parabacteroides merdae. It holds 28 reactions and 28 genes.
The model file names no subsystems; reactions are grouped by the subsystem or pathway that their identifiers have in BiGG, VMH, KEGG or MetaCyc, so a group may be only a fragment of its pathway.
Gene identifiers with a prefix, such as acf:AciM339_0622, appear to be sequence matches in KEGG and can belong to other species.

reaction | equation | compartment | EC | gene rule | PMID
rxn32253_c: L-erythro-4-Hydroxyglutamate:2-oxoglutarate aminotransferase | (2S,4R)-2-amino-4-hydroxypentanedioate + 2-Oxoglutarate <=> (2R)-2-hydroxy-4-oxopentanedioate + L-Glutamate | cytosol | 2.6.1.1, 2.6.1.23 | acf:AciM339_0622 or pdi:BDI_3491 or pdi:BDI_2026 | -
rxn33820_c: L-Glutamate 5-semialdehyde:NAD+ oxidoreductase | L-Glutamate5-semialdehyde + H2O + NAD <=> NADH + L-Glutamate + 2 H+ | cytosol | 1.2.1.88, 1.5.1.12 | pdi:BDI_2252 or cyp:PCC8801_0117 | -
rxn33610_c: Amino-Acid N-Acetyltransferase | Acetyl-CoA + L-Glutamate => N-Acetyl-L-glutamate + CoA + H+ | cytosol | 2.3.1.1 | ade:Adeh_1022 or acp:A2cp1_1084 or cphy:B5808_04245 | -
rxn30332_c: ACETYLGLUTKIN-RXN | ATP + N-Acetyl-L-glutamate <=> n-acetylglutamyl-phosphate + ADP | cytosol | 2.7.2.8 | pdi:BDI_0488 | -
rxn30339_c: N-Acetyl-G-Glutamyl-Phosphate Reductase, Irreversible, Mitochondrial | NADPH + H+ + n-acetylglutamyl-phosphate <=> 2-Acetamido-5-oxopentanoate + NADP + Phosphate | cytosol | 1.2.1.38 | parc:CI960_03450 | -
rxn30089_c: 2-N-acetyl-L-ornithine:2-oxoglutarate 5-aminotransferase | 2-Oxoglutarate + N-Acetylornithine <=> L-Glutamate + 2-Acetamido-5-oxopentanoate | cytosol | 2.6.1.11 | pdi:BDI_0067 | -
rxn38123_c: ATP-L-glutamate 5-phosphotransferase | ATP + L-Glutamate <=> L-Glutamyl 5-phosphate + ADP | cytosol | 2.7.2.11 | pdi:BDI_2256 | -
rxn34567_c: Glutamate-5-Semialdehyde Dehydrogenase, Glyoxysome | NADPH + H+ + L-Glutamyl 5-phosphate => NADP + Phosphate + L-Glutamate5-semialdehyde | cytosol | 1.2.1.41 | pdi:BDI_2257 | -
rxn33315_c: L-Ornithine:2-oxo-acid aminotransferase | 2-Oxoglutarate + Ornithine <=> L-Glutamate + L-Glutamate5-semialdehyde | cytosol | 2.6.1.13 | pdi:BDI_2673 | -
rxn31988_c: ARGINASE-RXN | L-Arginine + H2O <=> Ornithine + Urea | cytosol | 3.5.3.1 | pdi:BDI_2672 | -
rxn31977_c: Ornithine Decarboxylase | Ornithine + H+ => CO2 + Putrescine | cytosol | 4.1.1.17 | nsh:GXM_10276 | -
rxn00855_c: Acetyl-Coa:Putrescine N-Acetyltransferase | Acetyl-CoA + Putrescine => N-Acetylputrescine + CoA + H+ | cytosol | 2.3.1.57 | pdi:BDI_1432 | -
rxn30596_c: 2-N-acetyl-L-ornithine amidohydrolase | N-Acetylornithine + H2O <=> Acetate + Ornithine | cytosol | 3.5.1.14, 3.5.1.16 | parc:CI960_21690 | -
rxn28377_c: N-acetyl-L-citrulline amidohydrolase | N-Acetyl-L-citrulline + H2O <=> Acetate + Citrulline | cytosol | 3.5.1.16 | parc:CI960_21690 | -
rxn03424_c: L-erythro-4-Hydroxyglutamate:NAD+ oxidoreductase | 4-Hydroxy-L-glutamate + NADH + 2 H+ <=> L-4-Hydroxyglutamatesemialdehyde + H2O + NAD | cytosol | 1.5.1.12, 1.5.99.8 | pdi:BDI_2252 or cyp:PCC8801_0117 | -
rxn14372_c: carbamoyl-phosphate:N2-succinyl-L-ornithine carbamoyltransferase | Carbamoylphosphate + N2-Succinyl-L-ornithine => N-Succinyl-L-citrulline + Phosphate + H+ | cytosol | 2.1.3.11 | parc:CI960_17480 | -
rxn02090_c: Creatinine iminohydrolase | Creatinine + H2O + H+ <=> N-Methylhydantoin + NH3 | cytosol | 3.5.4.1, 3.5.4.21 | loki:Lokiarch_40350 | -
rxn38909_c: 1-pyrroline-5-carboxylate reductase | L-Proline + NADP <=> NADPH + 2 H+ + 1-Pyrroline-5-carboxylate | cytosol | 1.5.1.2 | pdi:BDI_2250 | -
rxn38910_c: 1-pyrroline-5-carboxylate reductase | NAD + L-Proline <=> NADH + 2 H+ + 1-Pyrroline-5-carboxylate | cytosol | 1.5.1.2 | pdi:BDI_2250 | -
rxn30397_c: HPROa | trans-4-Hydroxy-L-proline + NAD <=> 3-Hydroxy-L-1-pyrroline-5-carboxylate + NADH + 2 H+ | cytosol | 1.5.1.2 | pdi:BDI_2250 | -
rxn30398_c: L-hydroxyproline dehydrogenase (NADP) | NADP + trans-4-Hydroxy-L-proline <=> NADPH + 2 H+ + 3-Hydroxy-L-1-pyrroline-5-carboxylate | cytosol | 1.5.1.2 | pdi:BDI_2250 | -
rxn00933_c: Proline Racemase | L-Proline => D-Proline | cytosol | 5.1.1.4 | hdi:HDIA_0807 | -
rxn38142_c: 4-Guanidinobutanamide amidohydrolase | 4-Guanidinobutanamide + H2O => 4-Guanidinobutanoate + NH3 | cytosol | 3.5.1.4 | lagg:B0E33_10030 or vei:Veis_0353 | -
rxn35371_c: ARGDC | L-Arginine + H+ <=> CO2 + Agmatine | cytosol | 4.1.1.19 | bvu:BVU_1337 | -
rxn30602_c: AGMATINE-DEIMINASE-RXN | Agmatine + H2O => NH3 + N-Carbamoylputrescine | cytosol | 3.5.3.12 | pdi:BDI_1176 | -
rxn00853_c: N-Carbamoylputrescine amidohydrolase | N-Carbamoylputrescine + H2O + 2 H+ => Putrescine + CO2 + NH3 | cytosol | 3.5.1.53 | parc:CI960_09590 | -
rxn15949_c: carboxyspermidine carboxy-lyase (spermidine-forming) | (2S)-2-amino-5-[(3-aminopropyl)amino]pentanoate + H+ => Spermidine + CO2 | cytosol | 4.1.1.-, 4.1.1.96 | pdi:BDI_0940 | -
rxn15950_c: carboxynorspermidine carboxy-lyase (norspermidine-forming) | (2S)-2-amino-4-[(3-aminopropyl)amino]butanoate + H+ => Bis(3-aminopropyl)amine + CO2 | cytosol | 4.1.1.-, 4.1.1.96 | pdi:BDI_0940 | -

Genes: acf:AciM339_0622, pdi:BDI_3491, pdi:BDI_2026, parc:CI960_09590, pdi:BDI_2672, pdi:BDI_2252, cyp:PCC8801_0117, pdi:BDI_1176, parc:CI960_17480, loki:Lokiarch_40350, ade:Adeh_1022, acp:A2cp1_1084, cphy:B5808_04245, pdi:BDI_2256, pdi:BDI_2257, pdi:BDI_1432, pdi:BDI_2250, pdi:BDI_2673, nsh:GXM_10276, parc:CI960_21690, hdi:HDIA_0807, lagg:B0E33_10030, vei:Veis_0353, bvu:BVU_1337, pdi:BDI_0488, pdi:BDI_0940, parc:CI960_03450, pdi:BDI_0067